Sulfur metabolism in Prochlorococcus marinus subsp. pastoris str. CCMP1986
Subsystem of Model Exported from COBRA Toolbox (segrelab/Prochlorococcus_Model), a genome-scale metabolic model of Prochlorococcus marinus subsp. pastoris str. CCMP1986. It holds 6 reactions and 9 genes.

1. ATP:sulfate adenylyltransferase (R00529)
   ATP + Sulfate → Diphosphate + Adenylyl sulfate  (cytoplasm)
   Genes: COBRAProtein91

2. ATP:adenylylsulfate 3-phosphotransferase (R00509)
   ATP + Adenylyl sulfate → ADP + 3-Phosphoadenylyl sulfate  (cytoplasm)
   Genes: COBRAProtein60

3. 3-Phospho-5-adenylyl sulfate 3-phosphohydrolase (R00508)
   H2O + 3-Phosphoadenylyl sulfate → Orthophosphate + Adenylyl sulfate  (cytoplasm)
   Genes: COBRAProtein30 and COBRAProtein326 and COBRAProtein409

4. adenosine 3,5-bisphosphate,sulfite:oxidized-thioredoxin oxidoreductase (R02021)
   3-Phosphoadenylyl sulfate + Thioredoxin → Adenosine 3_5-bisphosphate + Sulfite + Thioredoxin disulfide  (cytoplasm)
   Genes: COBRAProtein26

5. Hydrogen-sulfide:ferredoxin oxidoreductase (R00859)
   8 H+ + Sulfite + 6 Reduced ferredoxin → 3 H2O + 6 Oxidized ferredoxin + Hydrogen sulfide  (cytoplasm)
   Genes: COBRAProtein276

6. cystathionine gamma-synthase (R02508)
   Succinate + L-Cystathionine → L-Cysteine + O-Succinyl-L-homoserine  (cytoplasm)
   Genes: COBRAProtein159 and COBRAProtein160

Genes: COBRAProtein30, COBRAProtein326, COBRAProtein409, COBRAProtein60, COBRAProtein91, COBRAProtein276, COBRAProtein26, COBRAProtein159, COBRAProtein160